output_orthofinder_from_creinhardtii (svooss/iSO1949_N_oceanica-GEM): Cofactor recycling
Organism: Chlamydomonas reinhardtii
4 reactions and 11 genes.

reaction | equation | compartment | EC | gene rule | PMID
ferrocytochrome c recycle, chloroplast | Ferricytochrome c ⇌ Ferrocytochrome c | chloroplast | - | Cre16.g670950.t1.2 or Cre16.g651050.t1.2 | -
ferrocytochrome b5 recycle, cytosol | Ferricytochrome b5 ⇌ Ferrocytochrome b5 | cytosol | - | Cre16.g659350.t1.2 or Cre16.g659300.t1.1 or Cre13.g574800.t1.2 or Cre13.g574800.t2.1 or Cre13.g586550.t1.2 or Cre16.g659250.t1.2 | -
electron transfer flavoprotein | Electron transfer flavoprotein oxidized + FADH2 → Electron transfer flavoprotein reduced + FAD | mitochondria | - | Cre16.g687950.t1.2 and Cre12.g554953.t1.1 | -
Electron transfer flavoprotein-ubiquinone oxidoreductase | Electron transfer flavoprotein reduced + Ubiquinone → Electron transfer flavoprotein oxidized + Ubiquinol | mitochondria | - | Cre02.g094300.t1.2 | -

Genes: Cre16.g670950.t1.2, Cre16.g651050.t1.2, Cre16.g659350.t1.2, Cre16.g659300.t1.1, Cre13.g574800.t1.2, Cre13.g574800.t2.1, Cre13.g586550.t1.2, Cre16.g659250.t1.2, Cre16.g687950.t1.2, Cre12.g554953.t1.1, Cre02.g094300.t1.2